Arginine and proline metabolism in Stigmatella aurantiaca (strain DW4/3-1)
Subsystem of Path2Models BMID000000141424, a genome-scale metabolic model of Stigmatella aurantiaca (strain DW4/3-1). It holds 58 reactions and 99 genes.
The model assigns no subsystems; reactions are grouped by the KEGG pathway of their KEGG reaction, so a group may be only a fragment of its pathway. Arrows are two-way because the pipeline did not curate directions.

- H(+) + L-glutamine zwitterion + ADP + phosphate ⇌ NH4(+) + ATP + L-glutamate in the intracellular. L-Glutamate:ammonia ligase (ADP-forming) (EC 6.3.1.2), encoded by STAUR_3846 or STAUR_6310 or STAUR_6830 or MetaCyc_GCZI_6310_MONOMER or MetaCyc_GCZI_6830_MONOMER or MetaCyc_GCZI_3846_MONOMER.
- H2O + NAD(+) + L-glutamate ⇌ H(+) + NADH(2-) + NH4(+) + 2-oxoglutarate in the intracellular. L-glutamate:NAD+ oxidoreductase (deaminating) (EC 1.4.1.2, 1.4.1.3, 1.4.1.4), encoded by STAUR_4708 or STAUR_6541 or STAUR_3886 or STAUR_3887 or STAUR_7839 or STAUR_8045.
- H2O + NADP(+) + L-glutamate ⇌ H(+) + NH4(+) + 2-oxoglutarate + NADPH in the intracellular. L-Glutamate:NADP+ oxidoreductase (deaminating) (EC 1.4.1.13, 1.4.1.2, 1.4.1.3, 1.4.1.4), encoded by STAUR_4708 or STAUR_6541 or STAUR_3886 or STAUR_3887 or STAUR_7839 or STAUR_8045 or MetaCyc_GCZI_3886_MONOMER or MetaCyc_GCZI_8045_MONOMER or MetaCyc_GCZI_4708_MONOMER or MetaCyc_GCZI_6541_MONOMER.
- 2-oxoglutarate + N(2)-acetyl-L-ornithine zwitterion ⇌ 2-acetamido-5-oxopentanoate + L-glutamate in the intracellular. N2-Acetyl-L-ornithine:2-oxoglutarate aminotransferase (EC 2.6.1.11), encoded by STAUR_5078 or MetaCyc_GCZI_5078_MONOMER.
- H(+) + N-acetyl-L-gamma-glutamyl phosphate(3-) + NADPH ⇌ 2-acetamido-5-oxopentanoate + NADP(+) + phosphate in the intracellular. N-acetyl-L-glutamate-5-semialdehyde:NADP+ 5-oxidoreductase (phosphrylating) (EC 1.2.1.38), encoded by STAUR_5875 or STAUR_7165 or MetaCyc_GCZI_5875_MONOMER or MetaCyc_GCZI_7165_MONOMER.
- 2 H2O + (S)-1-pyrroline-5-carboxylate + NADP(+) ⇌ H(+) + NADPH + L-glutamate in the intracellular. (S)-1-pyrroline-5-carboxylate:NADP+ oxidoreductase (EC 1.5.1.12), encoded by STAUR_1586 or STAUR_6556 or MetaCyc_GCZI_6556_MONOMER.
- 2 H2O + (S)-1-pyrroline-5-carboxylate + NAD(+) ⇌ H(+) + NADH(2-) + L-glutamate in the intracellular. (S)-1-pyrroline-5-carboxylate:NAD+ oxidoreductase (EC 1.5.1.-, 1.5.1.12), encoded by STAUR_1586 or STAUR_6556.
- L-ornithinium(1+) + 2-oxoglutarate ⇌ L-glutamic 5-semialdehyde zwitterion + L-glutamate in the intracellular. L-Ornithine:2-oxo-acid aminotransferase (EC 2.6.1.13), encoded by STAUR_1193 or MetaCyc_GCZI_1193_MONOMER.
- H2O + L-glutamic 5-semialdehyde zwitterion + NAD(+) ⇌ 2 H(+) + NADH(2-) + L-glutamate in the intracellular. L-Glutamate 5-semialdehyde:NAD+ oxidoreductase (EC 1.5.1.12), encoded by STAUR_1586 or STAUR_6556.
- 2-oxoglutarate + 4-hydroxy-L-glutamate(1-) ⇌ L-glutamate + D-4-hydroxy-2-oxoglutarate in the intracellular. L-erythro-4-hydroxyglutamate:2-oxoglutarate aminotransferase (EC 2.6.1.1, 2.6.1.23), encoded by STAUR_7839.
- 4-hydroxy-L-glutamate(1-) + oxaloacetate ⇌ D-4-hydroxy-2-oxoglutarate + D-aspartate(1-) in the intracellular. D-Aspartate:2-oxoglutarate aminotransferase (EC 2.6.1.21), encoded by STAUR_7839.
- ATP + L-glutamate ⇌ L-gamma-glutamyl phosphate(2-) + ADP in the intracellular. ATP:L-glutamate 5-phosphotransferase (EC 2.7.2.11), encoded by STAUR_2111 or MetaCyc_GCZI_2111_MONOMER.
- H(+) + L-gamma-glutamyl phosphate(2-) + NADPH ⇌ L-glutamic 5-semialdehyde zwitterion + NADP(+) + phosphate in the intracellular. L-glutamate-5-semialdehyde:NADP+ 5-oxidoreductase (phosphorylating) (EC 1.2.1.41), encoded by STAUR_1856 or MetaCyc_GCZI_1856_MONOMER.
- H(+) + H2O + (S)-1-pyrroline-5-carboxylate ⇌ L-glutamic 5-semialdehyde zwitterion in the intracellular. R03314, no gene assigned.
- 2 H(+) + (S)-1-pyrroline-5-carboxylate + NADPH ⇌ L-proline + NADP(+) in the intracellular. L-Proline:NADP+ 5-oxidoreductase (EC 1.5.1.2), encoded by STAUR_4960 or STAUR_0306 or MetaCyc_GCZI_4960_MONOMER.
- H(+) + H(+) + NADPH + 1-pyrroline-3-hydroxy-5-carboxylate ⇌ NADP(+) + trans-4-hydroxy-L-proline zwitterion in the intracellular. trans-4-Hydroxy-L-proline:NADP+ 5-oxidoreductase (EC 1.5.1.12, 1.5.1.2), encoded by STAUR_4960.
- H(+) + H(+) + NADH(2-) + 1-pyrroline-3-hydroxy-5-carboxylate ⇌ NAD(+) + trans-4-hydroxy-L-proline zwitterion in the intracellular. trans-4-Hydroxy-L-proline:NAD+ 5-oxidoreductase (EC 1.5.1.12, 1.5.1.2), encoded by STAUR_4960.
- H(+) + FADH2 + 1-pyrroline-3-hydroxy-5-carboxylate ⇌ trans-4-hydroxy-L-proline zwitterion + FAD in the intracellular. trans-4-Hydroxy-L-proline:(acceptor) oxidoreductase (EC 1.5.-.-, 1.5.1.12, 1.5.99.8), encoded by STAUR_4960.
- H(+) + H(+) + NADH(2-) + (S)-1-pyrroline-5-carboxylate ⇌ L-proline + NAD(+) in the intracellular. L-Proline:NAD+ 5-oxidoreductase (EC 1.5.1.2, 1.5.99.8), encoded by STAUR_4960 or STAUR_0306.
- 2 H2O + NAD(+) + 1-pyrroline-3-hydroxy-5-carboxylate ⇌ H(+) + NADH(2-) + 4-hydroxy-L-glutamate(1-) in the intracellular. L-1-Pyrroline-3-hydroxy-5-carboxylate:NAD+ oxidoreductase (EC 1.5.1.-, 1.5.1.12), encoded by STAUR_1586 or STAUR_6556 or MetaCyc_GCZI_6556_MONOMER.
- 2 H2O + NADP(+) + 1-pyrroline-3-hydroxy-5-carboxylate ⇌ H(+) + 4-hydroxy-L-glutamate(1-) + NADPH in the intracellular. L-1-Pyrroline-3-hydroxy-5-carboxylate:NADP+ oxidoreductase (EC 1.5.1.12), encoded by STAUR_1586 or STAUR_6556.
- H2O + L-4-hydroxyglutamate semialdehyde + NAD(+) ⇌ 2 H(+) + NADH(2-) + 4-hydroxy-L-glutamate(1-) in the intracellular. L-erythro-4-Hydroxyglutamate:NAD+ oxidoreductase (EC 1.5.1.12, 1.5.99.8), encoded by STAUR_1586 or STAUR_6556 or STAUR_0306.
- H2O + 4-ammoniobutanal + NAD(+) ⇌ 2 H(+) + NADH(2-) + 4-aminobutanoate in the intracellular. 4-aminobutanal:NAD+ 1-oxidoreductase (EC 1.2.1.-, 1.2.1.19, 1.2.1.3), encoded by STAUR_3536 or STAUR_2162 or STAUR_7780 or STAUR_7781.
- H2O + 4-ammoniobutanal + NADP(+) ⇌ 2 H(+) + 4-aminobutanoate + NADPH in the intracellular. 4-Aminobutyraldehyde:NAD+ oxidoreductase (EC 1.2.1.3), encoded by STAUR_2162 or STAUR_7780 or STAUR_7781.
- 2 H(+) + NADH(2-) + 4-acetamidobutanoate ⇌ 4-acetamidobutanal + H2O + NAD(+) in the intracellular. N4-Acetylaminobutanal:NAD+ oxidoreductase (EC 1.2.1.3), encoded by STAUR_2162 or STAUR_7780 or STAUR_7781 or MetaCyc_GCZI_1090_MONOMER or MetaCyc_GCZI_1586_MONOMER or MetaCyc_GCZI_2162_MONOMER or MetaCyc_GCZI_3216_MONOMER or MetaCyc_GCZI_3536_MONOMER or MetaCyc_GCZI_7780_MONOMER or MetaCyc_GCZI_7781_MONOMER or MetaCyc_GCZI_7791_MONOMER or MetaCyc_GCZI_8009_MONOMER.
- H(+) + NH4(+) + 4-acetamidobutanal + hydrogen peroxide ⇌ H(+) + N-acetylputrescinium + H2O + dioxygen in the intracellular. N-Acetylputrescine:oxygen oxidoreductase(deaminating)(flavin-containing) (EC 1.4.3.4), encoded by STAUR_0502.
- H(+) + hydrogen peroxide + 1-pyrroline-2-carboxylate ⇌ dioxygen + D-proline zwitterion in the intracellular. D-Proline:oxygen oxidoreductase (EC 1.4.3.3), encoded by STAUR_2892.
- H(+) + 4-hydroxy-1-pyrroline-2-carboxylate + hydrogen peroxide ⇌ cis-4-hydroxy-D-proline zwitterion + dioxygen in the intracellular. cis-4-Hydroxy-D-proline:oxygen oxidoreductase (deaminating) (EC 1.4.3.3), encoded by STAUR_2892.
- 2 H(+) + NADH(2-) + N-(3-carboxylatopropanoyl)-L-glutamate(3-) ⇌ N-succinyl-L-glutamic 5-semialdehyde(2-) + H2O + NAD(+) in the intracellular. N-succinyl-L-glutamate 5-semialdehyde:NAD+ oxidoreductase (EC 1.2.1.71), encoded by MetaCyc_GCZI_1090_MONOMER or MetaCyc_GCZI_1586_MONOMER or MetaCyc_GCZI_2162_MONOMER or MetaCyc_GCZI_3216_MONOMER or MetaCyc_GCZI_3536_MONOMER or MetaCyc_GCZI_7780_MONOMER or MetaCyc_GCZI_7781_MONOMER or MetaCyc_GCZI_7791_MONOMER or MetaCyc_GCZI_8009_MONOMER.
- N(2)-succinyl-L-ornithinate(1-) + 2-oxoglutarate ⇌ N-succinyl-L-glutamic 5-semialdehyde(2-) + L-glutamate in the intracellular. N2-succinyl-L-ornithine:2-oxoglutarate 5-aminotransferase (EC 2.6.1.81), no gene assigned.
- H2O + L-glutamine zwitterion ⇌ NH4(+) + L-glutamate in the intracellular. L-Glutamine amidohydrolase (EC 1.4.1.13, 1.4.7.1, 3.5.1.2, 3.5.1.38, 4.3.3.6, 6.3.5.4, 6.3.5.5), encoded by STAUR_3846 or STAUR_6310 or STAUR_6830 or MetaCyc_GCZI_3886_MONOMER or MetaCyc_GCZI_3898_MONOMER or MetaCyc_GCZI_4273_MONOMER or MetaCyc_GCZI_8045_MONOMER or MetaCyc_GCZI_3858_MONOMER or MetaCyc_GCZI_4033_MONOMER or MetaCyc_GCZI_5482_MONOMER.
- L-ornithinium(1+) + N-acetyl-L-glutamate(2-) ⇌ N(2)-acetyl-L-ornithine zwitterion + L-glutamate in the intracellular. N2-Acetyl-L-ornithine:L-glutamate N-acetyltransferase (EC 2.3.1.35), encoded by STAUR_5871 or STAUR_6993.
- H2O + N(2)-acetyl-L-ornithine zwitterion ⇌ L-ornithinium(1+) + acetate in the intracellular. N2-Acetyl-L-ornithine amidohydrolase (EC 3.5.1.14, 3.5.1.16), encoded by STAUR_5871 or STAUR_6993 or MetaCyc_GCZI_6993_MONOMER.
- L-ornithinium(1+) ⇌ L-proline + NH4(+) in the intracellular. L-ornithine ammonia-lyase (cyclizing; L-proline-forming) (EC 4.3.1.12), encoded by STAUR_0752 or STAUR_3578 or STAUR_4933 or MetaCyc_GCZI_3578_MONOMER.
- 2 H(+) + urea + H2O ⇌ CO(2) + 2 NH4(+) in the intracellular. Urea amidohydrolase (EC 3.5.1.5), encoded by STAUR_0527 or STAUR_0528 or MetaCyc_GCZI_527_MONOMER or MetaCyc_GCZI_528_MONOMER.
- H(+) + S-adenosyl-L-methionine ⇌ CO(2) + S-adenosylmethioninaminium in the intracellular. S-adenosyl-L-methionine carboxy-lyase [(5-deoxy-5-adenosyl)(3-aminopropyl)methylsulfonium-forming] (EC 4.1.1.50), encoded by STAUR_1792 or MetaCyc_GCZI_1792_MONOMER.
- H(+) + spermidine(3+) + 5'-S-methyl-5'-thioadenosine ⇌ putrescine + S-adenosylmethioninaminium in the intracellular. S-adenosylmethioninamine:putrescine 3-aminopropyltransferase (EC 2.5.1.16), encoded by STAUR_1795 or MetaCyc_GCZI_1795_MONOMER.
- H(+) + 5'-S-methyl-5'-thioadenosine + spermine(4+) ⇌ spermidine(3+) + S-adenosylmethioninaminium in the intracellular. S-adenosylmethioninamine:spermidine 3-aminopropyltransferase (EC 2.5.1.16, 2.5.1.22), encoded by STAUR_1795.
- H2O + agmatinium(2+) ⇌ urea + putrescine in the intracellular. Agmatine amidinohydrolase (EC 3.5.3.11), encoded by STAUR_4782 or MetaCyc_GCZI_4782_MONOMER.
- 2 H(+) + N-carbamoylputrescinium(1+) + H2O ⇌ putrescine + CO(2) + NH4(+) in the intracellular. N-Carbamoylputrescine amidohydrolase (EC 3.5.1.53), encoded by STAUR_8043.
- H(+) + L-argininium(1+) ⇌ CO(2) + agmatinium(2+) in the intracellular. L-arginine carboxy-lyase (agmatine-forming) (EC 4.1.1.19), encoded by STAUR_3498 or MetaCyc_GCZI_3498_MONOMER.
- 2 H(+) + N(2)-(3-carboxylatopropionyl)-L-arginine(1-) + 2 H2O ⇌ N(2)-succinyl-L-ornithinate(1-) + CO(2) + 2 NH4(+) in the intracellular. N2-succinyl-L-arginine iminohydrolase (decarboxylating) (EC 2.6.1.69, 3.5.3.23), encoded by STAUR_1607 or MetaCyc_GCZI_1607_MONOMER.
- 2 H(+) + carbamoyl phosphate(2-) + ADP ⇌ CO(2) + NH4(+) + ATP in the intracellular. ATP:carbamate phosphotransferase (EC 2.7.2.2), no gene assigned.
- H2O + 4-guanidiniumylbutanamide(1+) ⇌ 4-guanidinobutanoic acid zwitterion + NH4(+) in the intracellular. 4-Guanidinobutanamide amidohydrolase (EC 3.5.1.4), encoded by STAUR_4161 or MetaCyc_GCZI_1660_MONOMER or MetaCyc_GCZI_2951_MONOMER or MetaCyc_GCZI_3097_MONOMER or MetaCyc_GCZI_4161_MONOMER.
- putrescine + 2-oxoglutarate ⇌ 4-ammoniobutanal + L-glutamate in the intracellular. putrescine:2-oxoglutarate aminotransferase (EC 2.6.1.29, 2.6.1.82), encoded by MetaCyc_GCZI_2762_MONOMER.
- H(+) + CoA + N-acetyl-L-glutamate(2-) ⇌ acetyl-CoA(4-) + L-glutamate in the intracellular. acetyl-CoA:L-glutamate N-acetyltransferase (EC 2.1.4.1, 2.3.1.1), no gene assigned.
- succinate(2-) + L-glutamate ⇌ N-(3-carboxylatopropanoyl)-L-glutamate(3-) + H2O in the intracellular. N-succinyl-L-glutamate amidohydrolase (EC 3.5.1.96), no gene assigned.
- H2O + creatine zwitterion ⇌ urea + sarcosine in the intracellular. Creatine amidinohydrolase (EC 3.5.3.3), no gene assigned.
- H(+) + AH2 + (S)-1-pyrroline-5-carboxylate ⇌ L-proline + an oxidized electron acceptor in the intracellular. L-proline:(acceptor) oxidoreductase (EC 1.5.99.8), encoded by STAUR_0306 or STAUR_4960 or MetaCyc_GCZI_306_MONOMER.
- H2O + a peptide ⇌ L-proline + a peptide in the intracellular. R00135 (EC 3.4.11.5), encoded by STAUR_6690.
- H(+) + L-citrulline zwitterion + phosphate ⇌ L-ornithinium(1+) + carbamoyl phosphate(2-) in the intracellular. Carbamoyl-phosphate:L-ornithine carbamoyltransferase (EC 2.1.3.3), encoded by MetaCyc_GCZI_5869_MONOMER.
- H(+) + N-acetyl-L-citrullinate + phosphate ⇌ carbamoyl phosphate(2-) + N(2)-acetyl-L-ornithine zwitterion in the intracellular. carbamoyl-phosphate:N2-acetyl-L-ornithine carbamoyltransferase (EC 2.1.3.9), encoded by STAUR_5869.
- H2O + N-acetyl-L-citrullinate ⇌ L-citrulline zwitterion + acetate in the intracellular. N-acetyl-L-citrulline amidohydrolase (EC 3.5.1.16, 3.5.1.-), encoded by STAUR_5871 or STAUR_6993 or MetaCyc_GCZI_6993_MONOMER.
- H(+) + diphosphate(3-) + AMP + (N(omega)-L-arginino)succinate(1-) ⇌ L-citrulline zwitterion + ATP + L-aspartate(1-) in the intracellular. L-Citrulline:L-aspartate ligase (AMP-forming) (EC 6.3.4.5), encoded by STAUR_5873 or MetaCyc_GCZI_5873_MONOMER.
- ATP + N-acetyl-L-glutamate(2-) ⇌ N-acetyl-L-gamma-glutamyl phosphate(3-) + ADP in the intracellular. ATP:N-acetyl-L-glutamate 5-phosphotransferase (EC 2.7.2.8), encoded by STAUR_5870 or STAUR_7164 or MetaCyc_GCZI_5870_MONOMER or MetaCyc_GCZI_7164_MONOMER.
- H(+) + CoA + N(2)-(3-carboxylatopropionyl)-L-arginine(1-) ⇌ L-argininium(1+) + succinyl-CoA(5-) in the intracellular. succinyl-CoA:L-arginine N2-succinyltransferase (EC 2.3.1.109), encoded by STAUR_7205.
- L-argininium(1+) + fumarate(2-) ⇌ (N(omega)-L-arginino)succinate(1-) in the intracellular. 2-(Nomega-L-arginino)succinate arginine-lyase (fumarate-forming) (EC 4.3.2.1), encoded by STAUR_4853 or STAUR_5872 or MetaCyc_GCZI_4853_MONOMER or MetaCyc_GCZI_5872_MONOMER.
- creatinine + H2O ⇌ creatine zwitterion in the intracellular. Creatinine amidohydrolase (EC 3.5.2.10), encoded by STAUR_3122 or MetaCyc_GCZI_3122_MONOMER.